AGORA2 Staphylococcus aureus M0565: Pyruvate metabolism
Organism: Staphylococcus aureus M0565
22 reactions and 27 genes.

1. aldehyde dehydrogenase (aminoacetaldehyde, nad[c]) (AACGLYDH), EC 1.2.1.3
   Aminoacetaldehyde + Water + Nicotinamide adenine dinucleotide ⇌ Glycine + 2 proton + Nicotinamide adenine dinucleotide - reduced  (cytosol)
   Genes: U1W_RS14360 or U1W_RS13450

2. acetoin dehydrogenase (ACTD), EC 1.1.1.5
   (R)-Acetoin + Nicotinamide adenine dinucleotide → Diacetyl + proton + Nicotinamide adenine dinucleotide - reduced  (cytosol)
   Genes: U1W_RS04460 or U1W_RS17675

3. 2-Oxogluterate synthase (AKGS), EC 1.2.4.2, 1.8.1.4, 2.3.1.61
   Carbon dioxide + Nicotinamide adenine dinucleotide - reduced + Succinyl-CoA → 2-Oxoglutarate + Coenzyme A + Nicotinamide adenine dinucleotide  (cytosol)
   Genes: U1W_RS10595 or U1W_RS10590

4. alcohol dehydrogenase (glycerol) (ALCD19), EC 1.1.1.1
   D-Glyceraldehyde + proton + Nicotinamide adenine dinucleotide - reduced ⇌ Glycerol + Nicotinamide adenine dinucleotide  (cytosol)
   Genes: U1W_RS04570 or U1W_RS06750

5. Dihydroxyacetone phosphotransferase (DHAPT), EC 2.7.1.121
   glycerone + Phosphoenolpyruvate → Dihydroxyacetone phosphate + Pyruvate  (cytosol)
   Genes: U1W_RS06975 or U1W_RS06975 or U1W_RS06970 or U1W_RS06965

6. D-Lactate Dehydrogenase (LDH_D), EC 1.1.1.28
   D-lactate + Nicotinamide adenine dinucleotide ⇌ proton + Nicotinamide adenine dinucleotide - reduced + Pyruvate  (cytosol)
   Genes: U1W_RS16315 or U1W_RS16495

7. pyruvate formate lyase (PFL), EC 2.3.1.54
   Coenzyme A + Pyruvate → Acetyl-CoA + Formate  (cytosol)
   Genes: U1W_RS04950 or U1W_RS04955

8. acetaldehyde dehydrogenase (acetylating) (ACALD), EC 1.2.1.10
   Acetaldehyde + Coenzyme A + Nicotinamide adenine dinucleotide ⇌ Acetyl-CoA + proton + Nicotinamide adenine dinucleotide - reduced  (cytosol)
   Genes: U1W_RS04570

9. Acetyl-CoA:carbon-dioxide ligase (ADP-forming) (ACCOACL), EC 6.4.1.2
   Acetyl-CoA + Carboxybiotin-carboxyl-carrier protein → Holocarboxylase (biotin covalent bound to Lys residue of apoC) + Malonyl-CoA  (cytosol)
   Genes: U1W_RS11995 and U1W_RS11990

10. phosphotransacetylase (PTAr), EC 2.3.1.8
   Acetyl-CoA + hydrogenphosphate ⇌ Acetyl phosphate + Coenzyme A  (cytosol)
   Genes: U1W_RS06665

11. acetate kinase (ACKr), EC 2.7.2.1
   Acetate + ATP ⇌ Acetyl phosphate + ADP  (cytosol)
   Genes: U1W_RS12045

12. acylphosphatase (2) (ACYP_2), EC 3.6.1.7
   Acetyl phosphate + Water → Acetate + proton + hydrogenphosphate  (cytosol)
   Genes: U1W_RS10550

13. pyruvate oxidase (POX), EC 1.2.2.2
   Water + Pyruvate + Ubiquinone-8 → Acetate + Carbon dioxide + Ubiquinol-8  (cytosol)
   Genes: U1W_RS16395 or U1W_RS16395

14. pyruvate decarboxylase (PYRDC), EC 4.1.1.1
   proton + Pyruvate → Acetaldehyde + Carbon dioxide  (cytosol)
   Genes: U1W_RS04765

15. Hydroxyacylglutathione Hydrolase (GLYOX), EC 3.1.2.6
   Water + (R)-S-lactoylglutathionate(1-) → Reduced glutathione + proton + D-lactate  (cytosol)
   Genes: U1W_RS11225

16. D-Lactate dehydrogenase irreversible (D_LACD), EC 1.1.2.4, 1.1.2.5
   2 Ferricytochrome c + D-lactate → 2 Ferrocytochrome C + 2 proton + Pyruvate  (cytosol)
   Genes: U1W_RS16315 or U1W_RS16495

17. D-lactate dehydrogenase (LDH_D2), EC 1.1.2.4
   D-lactate + Ubiquinone-8 → Pyruvate + Ubiquinol-8  (cytosol)
   Genes: U1W_RS16315 or U1W_RS16495

18. Lactaldehyde Dehydrogenase (LCADi), EC 1.2.1.22
   Water + (S)-lactaldehyde + Nicotinamide adenine dinucleotide → 2 proton + L-lactate + Nicotinamide adenine dinucleotide - reduced  (cytosol)
   Genes: U1W_RS04665

19. L-Lactate dehydrogenase, irreversible (L_LACD)
   2 Ferricytochrome c + L-lactate → 2 Ferrocytochrome C + 2 proton + Pyruvate  (cytosol)
   Genes: U1W_RS16710 or U1W_RS05030

20. L-Lactate dehydrogenase (ubiquinone) (L_LACD2), EC 1.1.2.3
   L-lactate + Ubiquinone-8 → Pyruvate + Ubiquinol-8  (cytosol)
   Genes: U1W_RS16710 or U1W_RS05030

21. L-Lactate dehydrogenase (menaquinone) (L_LACD3), EC 1.1.2.3
   L-lactate + Menaquinone 8 → Menaquinol 8 + Pyruvate  (cytosol)
   Genes: U1W_RS05030 or U1W_RS16710

22. Malic Enzyme (NADP) (ME2), EC 1.1.1.40
   L-malate + Nicotinamide adenine dinucleotide phosphate → Carbon dioxide + Nicotinamide adenine dinucleotide phosphate - reduced + Pyruvate  (cytosol)
   Genes: U1W_RS12000